Glucosinolate biosynthesis in Desulfovibrio piezophilus (strain DSM 21447 / JCM 15486 / C1TLV30)
Subsystem of Path2Models BMID000000142056, a genome-scale metabolic model of Desulfovibrio piezophilus (strain DSM 21447 / JCM 15486 / C1TLV30). It holds 3 reactions and 2 genes.
The model assigns no subsystems; reactions are grouped by the KEGG pathway of their KEGG reaction, so a group may be only a fragment of its pathway. Arrows are two-way because the pipeline did not curate directions.

1. L-Valine:2-oxoglutarate aminotransferase (MNXR32586_i), EC 2.6.1.42, 2.6.1.6
   3-methyl-2-oxobutanoate + L-glutamate ⇌ L-valine zwitterion + 2-oxoglutarate  (intracellular)
   Genes: BN4_10123 or BN4_10245
   KEGG R01214

2. L-Isoleucine:2-oxoglutarate aminotransferase (MNXR31743_i), EC 2.6.1.42, 2.6.1.67
   2-oxoglutarate + L-isoleucine zwitterion ⇌ (S)-3-methyl-2-oxovalerate + L-glutamate  (intracellular)
   Genes: BN4_10123 or BN4_10245
   KEGG R02199

3. L-Leucine:2-oxoglutarate aminotransferase (MNXR31792_i), EC 2.6.1.42, 2.6.1.6, 2.6.1.67
   4-methyl-2-oxopentanoate + L-glutamate ⇌ L-leucine zwitterion + 2-oxoglutarate  (intracellular)
   Genes: BN4_10123 or BN4_10245
   KEGG R01090

Genes: BN4_10123, BN4_10245